# Metabolic pathways - Kaistella sp. 97-N-M2 (part 1 of 3)
KEGG pathway kaq01100
Organism: Kaistella sp. 97-N-M2 (Prokaryotes > Bacteria > Bacteroidota > Kaistella)
Projected from a reference pathway through KEGG orthologs, so not all of it need apply to this organism.
Only part of this genome's gene assignments is listed here.
Class: Pathway map

[Fatty acid biosynthesis, elongation (module M00083, complete in this genome)]
1. Acetyl-[acyl-carrier protein] + Malonyl-[acyl-carrier protein] <=> Acetoacetyl-[acp]. Acetyl-[acyl-carrier protein] + Malonyl-[acyl-carrier protein] <=> Acetoacetyl-[acp] + CO2 + Acyl-carrier protein (R04355, EC 2.3.1.179). Catalysed by 3-oxoacyl-[acyl-carrier-protein] synthase II: fabF (L0B70_07155).
2. Acetoacetyl-[acp] <=> (3R)-3-Hydroxybutanoyl-[acyl-carrier protein]. (3R)-3-Hydroxybutanoyl-[acyl-carrier protein] + NADP+ <=> Acetoacetyl-[acp] + NADPH + H+ (R04533, EC 1.1.1.100). Catalysed by 3-oxoacyl-[acyl-carrier protein] reductase: fabG (L0B70_05675).
3. (3R)-3-Hydroxybutanoyl-[acyl-carrier protein] <=> But-2-enoyl-[acyl-carrier protein]. Reaction R04428.
4. But-2-enoyl-[acyl-carrier protein] <=> Butyryl-[acp]. Reaction R04429 or R04430.
5. Butyryl-[acp] + Malonyl-[acyl-carrier protein] <=> 3-Oxohexanoyl-[acp]. Butyryl-[acp] + Malonyl-[acyl-carrier protein] <=> 3-Oxohexanoyl-[acp] + CO2 + Acyl-carrier protein (R04952, EC 2.3.1.179). Catalysed by 3-oxoacyl-[acyl-carrier-protein] synthase II: fabF.
6. 3-Oxohexanoyl-[acp] <=> (3R)-3-Hydroxyhexanoyl-[acyl-carrier protein]. (3R)-3-Hydroxyhexanoyl-[acyl-carrier protein] + NADP+ <=> 3-Oxohexanoyl-[acp] + NADPH + H+ (R04953, EC 1.1.1.100). Catalysed by 3-oxoacyl-[acyl-carrier protein] reductase: fabG.
7. (3R)-3-Hydroxyhexanoyl-[acyl-carrier protein] <=> trans-Hex-2-enoyl-[acp]. Reaction R04954.
8. trans-Hex-2-enoyl-[acp] <=> Hexanoyl-[acp]. Reaction R04955 or R04956.
9. Hexanoyl-[acp] + Malonyl-[acyl-carrier protein] <=> 3-Oxooctanoyl-[acp]. Hexanoyl-[acp] + Malonyl-[acyl-carrier protein] <=> 3-Oxooctanoyl-[acp] + CO2 + Acyl-carrier protein (R04957, EC 2.3.1.179). Catalysed by 3-oxoacyl-[acyl-carrier-protein] synthase II: fabF.
10. 3-Oxooctanoyl-[acp] <=> (3R)-3-Hydroxyoctanoyl-[acyl-carrier protein]. (3R)-3-Hydroxyoctanoyl-[acyl-carrier protein] + NADP+ <=> 3-Oxooctanoyl-[acp] + NADPH + H+ (R04536, EC 1.1.1.100). Catalysed by 3-oxoacyl-[acyl-carrier protein] reductase: fabG.
11. (3R)-3-Hydroxyoctanoyl-[acyl-carrier protein] <=> trans-Oct-2-enoyl-[acp]. Reaction R04537.
12. trans-Oct-2-enoyl-[acp] <=> Octanoyl-[acp]. Reaction R04958 or R04959.
13. Octanoyl-[acp] + Malonyl-[acyl-carrier protein] <=> 3-Oxodecanoyl-[acp]. Octanoyl-[acp] + Malonyl-[acyl-carrier protein] <=> 3-Oxodecanoyl-[acp] + CO2 + Acyl-carrier protein (R04960, EC 2.3.1.179). Catalysed by 3-oxoacyl-[acyl-carrier-protein] synthase II: fabF.
14. 3-Oxodecanoyl-[acp] <=> (3R)-3-Hydroxydecanoyl-[acyl-carrier protein]. (3R)-3-Hydroxydecanoyl-[acyl-carrier protein] + NADP+ <=> 3-Oxodecanoyl-[acp] + NADPH (R04534, EC 1.1.1.100). Catalysed by 3-oxoacyl-[acyl-carrier protein] reductase: fabG.
15. (3R)-3-Hydroxydecanoyl-[acyl-carrier protein] <=> trans-Dec-2-enoyl-[acp]. Reaction R04535.
16. trans-Dec-2-enoyl-[acp] <=> Decanoyl-[acp]. Reaction R04961 or R04962.
17. Decanoyl-[acp] + Malonyl-[acyl-carrier protein] <=> 3-Oxododecanoyl-[acp]. Decanoyl-[acp] + Malonyl-[acyl-carrier protein] <=> 3-Oxododecanoyl-[acp] + CO2 + Acyl-carrier protein (R04963, EC 2.3.1.179). Catalysed by 3-oxoacyl-[acyl-carrier-protein] synthase II: fabF.
18. 3-Oxododecanoyl-[acp] <=> (3R)-3-Hydroxydodecanoyl-[acyl-carrier protein]. (3R)-3-Hydroxydodecanoyl-[acyl-carrier protein] + NADP+ <=> 3-Oxododecanoyl-[acp] + NADPH + H+ (R04964, EC 1.1.1.100). Catalysed by 3-oxoacyl-[acyl-carrier protein] reductase: fabG.
19. (3R)-3-Hydroxydodecanoyl-[acyl-carrier protein] <=> trans-Dodec-2-enoyl-[acp]. Reaction R04965.
20. trans-Dodec-2-enoyl-[acp] <=> Dodecanoyl-[acyl-carrier protein]. Reaction R04724 or R04725.
21. Dodecanoyl-[acyl-carrier protein] + Malonyl-[acyl-carrier protein] <=> 3-Oxotetradecanoyl-[acp]. Dodecanoyl-[acyl-carrier protein] + Malonyl-[acyl-carrier protein] <=> 3-Oxotetradecanoyl-[acp] + CO2 + Acyl-carrier protein (R04726, EC 2.3.1.179). Catalysed by 3-oxoacyl-[acyl-carrier-protein] synthase II: fabF.
22. 3-Oxotetradecanoyl-[acp] <=> (3R)-3-Hydroxytetradecanoyl-[acyl-carrier protein]. (3R)-3-Hydroxytetradecanoyl-[acyl-carrier protein] + NADP+ <=> 3-Oxotetradecanoyl-[acp] + NADPH + H+ (R04566, EC 1.1.1.100). Catalysed by 3-oxoacyl-[acyl-carrier protein] reductase: fabG.
23. (3R)-3-Hydroxytetradecanoyl-[acyl-carrier protein] <=> trans-Tetradec-2-enoyl-[acp]. Reaction R04568.
24. trans-Tetradec-2-enoyl-[acp] <=> Tetradecanoyl-[acp]. Reaction R04966 or R04967.
25. Tetradecanoyl-[acp] + Malonyl-[acyl-carrier protein] <=> 3-Oxohexadecanoyl-[acp]. Tetradecanoyl-[acp] + Malonyl-[acyl-carrier protein] <=> 3-Oxohexadecanoyl-[acp] + CO2 + Acyl-carrier protein (R04968, EC 2.3.1.179). Catalysed by 3-oxoacyl-[acyl-carrier-protein] synthase II: fabF.
26. 3-Oxohexadecanoyl-[acp] <=> (3R)-3-Hydroxypalmitoyl-[acyl-carrier protein]. (3R)-3-Hydroxypalmitoyl-[acyl-carrier protein] + NADP+ <=> 3-Oxohexadecanoyl-[acp] + NADPH + H+ (R04543, EC 1.1.1.100). Catalysed by 3-oxoacyl-[acyl-carrier protein] reductase: fabG.
27. (3R)-3-Hydroxypalmitoyl-[acyl-carrier protein] <=> trans-Hexadec-2-enoyl-[acp]. Reaction R04544.
28. trans-Hexadec-2-enoyl-[acp] <=> Hexadecanoyl-[acp]. Reaction R04969 or R04970.

[Citrate cycle (TCA cycle, Krebs cycle) (module M00009, complete in this genome)]
1. Acetyl-CoA + Oxaloacetate <=> Citrate. Citrate + CoA <=> Acetyl-CoA + H2O + Oxaloacetate (R00351, EC 2.3.3.1). Catalysed by citrate synthase: L0B70_03605.
2. Citrate <=> Isocitrate. Citrate <=> cis-Aconitate + H2O (R01325, EC 4.2.1.3). Catalysed by aconitate hydratase: L0B70_06625. Then: Isocitrate <=> cis-Aconitate + H2O (R01900, EC 4.2.1.3). Catalysed by aconitate hydratase: L0B70_06625. Alternatively: Citrate <=> Isocitrate (R01324, EC 4.2.1.3). Catalysed by aconitate hydratase: L0B70_06625.
3. Isocitrate <=> 2-Oxoglutarate. Isocitrate + NADP+ <=> Oxalosuccinate + NADPH + H+ (R01899, EC 1.1.1.42). Catalysed by isocitrate dehydrogenase: L0B70_11525. Then: Oxalosuccinate <=> 2-Oxoglutarate + CO2 (R00268, EC 1.1.1.42). Catalysed by isocitrate dehydrogenase: L0B70_11525. Alternatively: Isocitrate + NADP+ <=> 2-Oxoglutarate + CO2 + NADPH + H+ (R00267, EC 1.1.1.42). Catalysed by isocitrate dehydrogenase: L0B70_11525.
4. 2-Oxoglutarate + Enzyme N6-(lipoyl)lysine => [Dihydrolipoyllysine-residue succinyltransferase] S-succinyldihydrolipoyllysine. 2-Oxoglutarate + Thiamin diphosphate <=> 3-Carboxy-1-hydroxypropyl-ThPP + CO2 (R00621, EC 1.2.4.2). Catalysed by 2-oxoglutarate dehydrogenase E1 component: L0B70_10110. Then: 3-Carboxy-1-hydroxypropyl-ThPP + Enzyme N6-(lipoyl)lysine <=> [Dihydrolipoyllysine-residue succinyltransferase] S-succinyldihydrolipoyllysine + Thiamin diphosphate (R03316, EC 1.2.4.2). Catalysed by 2-oxoglutarate dehydrogenase E1 component: L0B70_10110. Alternatively: 2-Oxoglutarate + Enzyme N6-(lipoyl)lysine <=> [Dihydrolipoyllysine-residue succinyltransferase] S-succinyldihydrolipoyllysine + CO2 (R01700, EC 1.2.4.2). Catalysed by 2-oxoglutarate dehydrogenase E1 component: L0B70_10110.
5. [Dihydrolipoyllysine-residue succinyltransferase] S-succinyldihydrolipoyllysine => Succinyl-CoA + Enzyme N6-(dihydrolipoyl)lysine. Succinyl-CoA + Enzyme N6-(dihydrolipoyl)lysine <=> CoA + [Dihydrolipoyllysine-residue succinyltransferase] S-succinyldihydrolipoyllysine (R02570, EC 2.3.1.61). Catalysed by 2-oxoglutarate dehydrogenase E2 component (dihydrolipoamide succinyltransferase): L0B70_00600, odhB (L0B70_10120).
6. Enzyme N6-(dihydrolipoyl)lysine <=> Enzyme N6-(lipoyl)lysine. Enzyme N6-(dihydrolipoyl)lysine + NAD+ <=> Enzyme N6-(lipoyl)lysine + NADH + H+ (R07618, EC 1.8.1.4). Catalysed by dihydrolipoyl dehydrogenase: lpdA (L0B70_01085), lpdA (L0B70_11840).
7. Succinyl-CoA <=> Succinate. ATP + Succinate + CoA <=> ADP + Orthophosphate + Succinyl-CoA (R00405, EC 6.2.1.5). Catalysed by succinyl-CoA synthetase alpha subunit: sucD (L0B70_08135); succinyl-CoA synthetase beta subunit: sucC (L0B70_07235).
8. Succinate <=> Fumarate. Quinone + Succinate <=> Hydroquinone + Fumarate (R02164, EC 1.3.5.1). Catalysed by succinate dehydrogenase flavoprotein subunit: L0B70_03520; succinate dehydrogenase iron-sulfur subunit: L0B70_03510; succinate dehydrogenase cytochrome b subunit: L0B70_03525.
9. Fumarate <=> (S)-Malate. (S)-Malate <=> Fumarate + H2O (R01082, EC 4.2.1.2). Catalysed by fumarate hydratase, class II: fumC (L0B70_06150).
10. (S)-Malate <=> Oxaloacetate. (S)-Malate + NAD+ <=> Oxaloacetate + NADH + H+ (R00342, EC 1.1.1.37). Catalysed by malate dehydrogenase: L0B70_02765. Alternatively: (S)-Malate + Quinone <=> Oxaloacetate + Hydroquinone (R00361, EC 1.1.5.4). Catalysed by malate dehydrogenase (quinone): mqo (L0B70_01375).

[Histidine biosynthesis, PRPP => histidine (module M00026, complete in this genome)]
1. 5-Phospho-alpha-D-ribose 1-diphosphate <=> 1-(5-Phospho-D-ribosyl)-ATP. 1-(5-Phospho-D-ribosyl)-ATP + Diphosphate <=> ATP + 5-Phospho-alpha-D-ribose 1-diphosphate (R01071, EC 2.4.2.17). Catalysed by ATP phosphoribosyltransferase: hisG (L0B70_10375).
2. 1-(5-Phospho-D-ribosyl)-ATP <=> Phosphoribosyl-AMP. 1-(5-Phospho-D-ribosyl)-ATP + H2O <=> Phosphoribosyl-AMP + Diphosphate (R04035, EC 3.6.1.31). Catalysed by phosphoribosyl-AMP cyclohydrolase / phosphoribosyl-ATP pyrophosphohydrolase: hisIE (L0B70_10410).
3. Phosphoribosyl-AMP <=> 5-(5-Phospho-D-ribosylaminoformimino)-1-(5-phosphoribosyl)-imidazole-4-carboxamide. Phosphoribosyl-AMP + H2O <=> 5-(5-Phospho-D-ribosylaminoformimino)-1-(5-phosphoribosyl)-imidazole-4-carboxamide (R04037, EC 3.5.4.19). Catalysed by phosphoribosyl-AMP cyclohydrolase / phosphoribosyl-ATP pyrophosphohydrolase: hisIE.
4. 5-(5-Phospho-D-ribosylaminoformimino)-1-(5-phosphoribosyl)-imidazole-4-carboxamide <=> N-(5'-Phospho-D-1'-ribulosylformimino)-5-amino-1-(5''-phospho-D-ribosyl)-4-imidazolecarboxamide (R04640, EC 5.3.1.16). Catalysed by phosphoribosylformimino-5-aminoimidazole carboxamide ribotide isomerase: hisA (L0B70_10400).
5. N-(5'-Phospho-D-1'-ribulosylformimino)-5-amino-1-(5''-phospho-D-ribosyl)-4-imidazolecarboxamide <=> D-erythro-1-(Imidazol-4-yl)glycerol 3-phosphate. N-(5'-Phospho-D-1'-ribulosylformimino)-5-amino-1-(5''-phospho-D-ribosyl)-4-imidazolecarboxamide + L-Glutamine <=> D-erythro-1-(Imidazol-4-yl)glycerol 3-phosphate + 1-(5'-Phosphoribosyl)-5-amino-4-imidazolecarboxamide + L-Glutamate (R04558, EC 4.3.2.10). Catalysed by imidazole glycerol-phosphate synthase subunit HisF: hisF (L0B70_10405); imidazole glycerol-phosphate synthase subunit HisH: hisH (L0B70_10395).
6. D-erythro-1-(Imidazol-4-yl)glycerol 3-phosphate <=> 3-(Imidazol-4-yl)-2-oxopropyl phosphate. D-erythro-1-(Imidazol-4-yl)glycerol 3-phosphate <=> 3-(Imidazol-4-yl)-2-oxopropyl phosphate + H2O (R03457, EC 4.2.1.19). Catalysed by imidazoleglycerol-phosphate dehydratase / histidinol-phosphatase: hisB (L0B70_10390).
7. 3-(Imidazol-4-yl)-2-oxopropyl phosphate <=> L-Histidinol phosphate. L-Histidinol phosphate + 2-Oxoglutarate <=> 3-(Imidazol-4-yl)-2-oxopropyl phosphate + L-Glutamate (R03243, EC 2.6.1.9). Catalysed by histidinol-phosphate aminotransferase: hisC (L0B70_10385).
8. L-Histidinol phosphate <=> L-Histidinol. L-Histidinol phosphate + H2O <=> L-Histidinol + Orthophosphate (R03013, EC 3.1.3.15). Catalysed by imidazoleglycerol-phosphate dehydratase / histidinol-phosphatase: hisB.
9. L-Histidinol <=> L-Histidinal. L-Histidinol + NAD+ <=> L-Histidinal + NADH + H+ (R03012, EC 1.1.1.23). Catalysed by histidinol dehydrogenase: hisD (L0B70_10380).
10. L-Histidinal <=> L-Histidine. L-Histidinal + H2O + NAD+ <=> L-Histidine + NADH + H+ (R01163, EC 1.1.1.23). Catalysed by histidinol dehydrogenase: hisD.

[Glycolysis (Embden-Meyerhof pathway), glucose => pyruvate (module M00001, complete in this genome)]
1. alpha-D-Glucose <=> alpha-D-Glucose 6-phosphate. ATP + alpha-D-Glucose <=> ADP + alpha-D-Glucose 6-phosphate (R01786, EC 2.7.1.2). Catalysed by glucokinase: L0B70_04410; glucokinase: L0B70_05250.
2. alpha-D-Glucose 6-phosphate <=> D-Fructose 6-phosphate (R13199, EC 5.3.1.9). Catalysed by glucose-6-phosphate isomerase: pgi (L0B70_06420).
3. D-Fructose 6-phosphate <=> D-Fructose 1,6-bisphosphate. ATP + D-Fructose 6-phosphate <=> ADP + D-Fructose 1,6-bisphosphate (R00756, EC 2.7.1.11). Catalysed by 6-phosphofructokinase 1: pfkA (L0B70_01995).
4. D-Fructose 1,6-bisphosphate <=> Glycerone phosphate + D-Glyceraldehyde 3-phosphate (R01068, EC 4.1.2.13). Catalysed by fructose-bisphosphate aldolase, class II: fbaA (L0B70_05160).
5. Glycerone phosphate <=> D-Glyceraldehyde 3-phosphate. D-Glyceraldehyde 3-phosphate <=> Glycerone phosphate (R01015, EC 5.3.1.1). Catalysed by triosephosphate isomerase (TIM): tpiA (L0B70_00185).
6. D-Glyceraldehyde 3-phosphate <=> 3-Phospho-D-glyceroyl phosphate. D-Glyceraldehyde 3-phosphate + Orthophosphate + NAD+ <=> 3-Phospho-D-glyceroyl phosphate + NADH + H+ (R01061, EC 1.2.1.12). Catalysed by glyceraldehyde 3-phosphate dehydrogenase (phosphorylating): gap (L0B70_02000).
7. 3-Phospho-D-glyceroyl phosphate <=> 3-Phospho-D-glycerate. Reaction R01512.
8. 3-Phospho-D-glycerate <=> 2-Phospho-D-glycerate. 2-Phospho-D-glycerate <=> 3-Phospho-D-glycerate (R01518, EC 5.4.2.12). Catalysed by 2,3-bisphosphoglycerate-independent phosphoglycerate mutase: gpmI (L0B70_12815).
9. 2-Phospho-D-glycerate <=> Phosphoenolpyruvate. 2-Phospho-D-glycerate <=> Phosphoenolpyruvate + H2O (R00658, EC 4.2.1.11). Catalysed by enolase 1/2/3: eno (L0B70_03610).
10. Phosphoenolpyruvate <=> Pyruvate. ATP + Pyruvate <=> ADP + Phosphoenolpyruvate (R00200, EC 2.7.1.40). Catalysed by pyruvate kinase: pyk (L0B70_07140).

[Gluconeogenesis, oxaloacetate => fructose-6P (module M00003, complete in this genome)]
1. Oxaloacetate <=> Phosphoenolpyruvate. ATP + Oxaloacetate <=> ADP + Phosphoenolpyruvate + CO2 (R00341, EC 4.1.1.49). Catalysed by phosphoenolpyruvate carboxykinase (ATP): pckA (L0B70_04420).
2. Phosphoenolpyruvate <=> 2-Phospho-D-glycerate. Reaction R00658 (eno), as in step 9 of module M00001.
3. 2-Phospho-D-glycerate <=> 3-Phospho-D-glycerate. Reaction R01518 (gpmI), as in step 8 of module M00001.
4. 3-Phospho-D-glycerate <=> 3-Phospho-D-glyceroyl phosphate. Reaction R01512.
5. 3-Phospho-D-glyceroyl phosphate <=> D-Glyceraldehyde 3-phosphate. Reaction R01061 (gap), as in step 6 of module M00001.
6. D-Glyceraldehyde 3-phosphate <=> Glycerone phosphate. Reaction R01015 (tpiA), as in step 5 of module M00001.
7. Glycerone phosphate + D-Glyceraldehyde 3-phosphate <=> D-Fructose 1,6-bisphosphate. Reaction R01068 (fbaA), as in step 4 of module M00001.
8. D-Fructose 1,6-bisphosphate <=> D-Fructose 6-phosphate. D-Fructose 1,6-bisphosphate + H2O <=> D-Fructose 6-phosphate + Orthophosphate (R00762, EC 3.1.3.11). Catalysed by fructose-1,6-bisphosphatase I: fbp (L0B70_08205).

[Glycine cleavage system (module M00621, complete in this genome)]
1. Glycine + Lipoylprotein <=> [Protein]-S8-aminomethyldihydrolipoyllysine + CO2 (R03425, EC 1.4.4.2). Catalysed by glycine cleavage system P protein (glycine dehydrogenase): gcvP (L0B70_11590).
2. [Protein]-S8-aminomethyldihydrolipoyllysine + Tetrahydrofolate <=> Dihydrolipoylprotein + 5,10-Methylenetetrahydrofolate + Ammonia (R04125, EC 2.1.2.10). Catalysed by glycine cleavage system T protein (aminomethyltransferase): gcvT (L0B70_09300).
3. Dihydrolipoylprotein <=> Lipoylprotein. Dihydrolipoylprotein + NAD+ <=> Lipoylprotein + NADH + H+ (R03815, EC 1.8.1.4). Catalysed by dihydrolipoyl dehydrogenase: lpdA.
4. From the substrate of step 2: Glycine + Tetrahydrofolate <=> Ammonia + 5,10-Methylenetetrahydrofolate. Glycine + Tetrahydrofolate + NAD+ <=> 5,10-Methylenetetrahydrofolate + Ammonia + CO2 + NADH + H+ (R01221, EC 1.4.1.27). Catalysed by glycine cleavage system P protein (glycine dehydrogenase): gcvP; dihydrolipoyl dehydrogenase: lpdA; glycine cleavage system T protein (aminomethyltransferase): gcvT; glycine cleavage system H protein: gcvH (L0B70_02650).

[Lipoic acid biosynthesis, plants and bacteria, octanoyl-ACP => dihydrolipoyl-E2/H (module M00881, complete in this genome)]
1. Octanoyl-[acp] <=> [Lipoyl-carrier protein E2]-N6-octanoyl-L-lysine. Octanoyl-[acp] + Lipoyl-carrier protein E2 <=> [Lipoyl-carrier protein E2]-N6-octanoyl-L-lysine + Acyl-carrier protein (R12427, EC 2.3.1.181). Catalysed by lipoyl(octanoyl) transferase: lipB (L0B70_00610).
2. [Lipoyl-carrier protein E2]-N6-octanoyl-L-lysine <=> Enzyme N6-(dihydrolipoyl)lysine. [Lipoyl-carrier protein E2]-N6-octanoyl-L-lysine + [Fe-S] cluster scaffold protein carrying a [4Fe-4S]2+ cluster + 2 S-Adenosyl-L-methionine + 2 Reduced [2Fe-2S] ferredoxin + 8 H+ <=> Enzyme N6-(dihydrolipoyl)lysine + [Fe-S] cluster scaffold protein + 2 Hydrogen sulfide + 4 Fe2+ + 2 L-Methionine + 2 5'-Deoxyadenosine + 2 Oxidized [2Fe-2S] ferredoxin (R12423, EC 2.8.1.8). Catalysed by lipoyl synthase: lipA (L0B70_08550).
3. From the substrate of step 1: Octanoyl-[acp] <=> [Glycine cleavage system H]-N6-octanoyl-L-lysine. Octanoyl-[acp] + Glycine cleavage system H <=> [Glycine cleavage system H]-N6-octanoyl-L-lysine + Acyl-carrier protein (R12428, EC 2.3.1.181). Catalysed by lipoyl(octanoyl) transferase: lipB.
4. [Glycine cleavage system H]-N6-octanoyl-L-lysine <=> Dihydrolipoylprotein. [Glycine cleavage system H]-N6-octanoyl-L-lysine + [Fe-S] cluster scaffold protein carrying a [4Fe-4S]2+ cluster + 2 S-Adenosyl-L-methionine + 2 Reduced [2Fe-2S] ferredoxin + 8 H+ <=> Dihydrolipoylprotein + [Fe-S] cluster scaffold protein + 2 Hydrogen sulfide + 4 Fe2+ + 2 L-Methionine + 2 5'-Deoxyadenosine + 2 Oxidized [2Fe-2S] ferredoxin (R12424, EC 2.8.1.8). Catalysed by lipoyl synthase: lipA.

[Tryptophan biosynthesis, chorismate => tryptophan (module M00023, complete in this genome)]
1. Chorismate <=> Anthranilate. Reaction R00985 or R00986.
2. Anthranilate <=> N-(5-Phospho-D-ribosyl)anthranilate. N-(5-Phospho-D-ribosyl)anthranilate + Diphosphate <=> Anthranilate + 5-Phospho-alpha-D-ribose 1-diphosphate (R01073, EC 2.4.2.18). Catalysed by anthranilate phosphoribosyltransferase: trpD (L0B70_00635).
3. N-(5-Phospho-D-ribosyl)anthranilate <=> 1-(2-Carboxyphenylamino)-1-deoxy-D-ribulose 5-phosphate. Reaction R03509.
4. 1-(2-Carboxyphenylamino)-1-deoxy-D-ribulose 5-phosphate <=> Indoleglycerol phosphate. 1-(2-Carboxyphenylamino)-1-deoxy-D-ribulose 5-phosphate <=> Indoleglycerol phosphate + CO2 + H2O (R03508, EC 4.1.1.48). Catalysed by indole-3-glycerol phosphate synthase: trpC (L0B70_00630).
5. Indoleglycerol phosphate <=> L-Tryptophan. L-Serine + Indoleglycerol phosphate <=> L-Tryptophan + D-Glyceraldehyde 3-phosphate + H2O (R02722, EC 4.2.1.20). Catalysed by tryptophan synthase alpha chain: trpA (L0B70_00615); tryptophan synthase beta chain: trpB (L0B70_00620).

[C10-C20 isoprenoid biosynthesis, bacteria (module M00364, complete in this genome)]
1. Dimethylallyl diphosphate + Isopentenyl diphosphate <=> Geranyl diphosphate. Dimethylallyl diphosphate + Isopentenyl diphosphate <=> Diphosphate + Geranyl diphosphate (R01658, EC 2.5.1.1). Catalysed by geranylgeranyl diphosphate synthase, type II: L0B70_09935.
2. Geranyl diphosphate + Isopentenyl diphosphate <=> trans,trans-Farnesyl diphosphate. Geranyl diphosphate + Isopentenyl diphosphate <=> Diphosphate + trans,trans-Farnesyl diphosphate (R02003, EC 2.5.1.10). Catalysed by geranylgeranyl diphosphate synthase, type II: L0B70_09935.
3. trans,trans-Farnesyl diphosphate + Isopentenyl diphosphate <=> Geranylgeranyl diphosphate. trans,trans-Farnesyl diphosphate + Isopentenyl diphosphate <=> Diphosphate + Geranylgeranyl diphosphate (R02061, EC 2.5.1.29). Catalysed by geranylgeranyl diphosphate synthase, type II: L0B70_09935.

[Histidine degradation, histidine => N-formiminoglutamate => glutamate (module M00045, complete in this genome)]
1. L-Histidine <=> Urocanate. L-Histidine <=> Urocanate + Ammonia (R01168, EC 4.3.1.3). Catalysed by histidine ammonia-lyase: hutH (L0B70_02570).
2. Urocanate <=> 4-Imidazolone-5-propanoate. Reaction R02914.
3. 4-Imidazolone-5-propanoate <=> N-Formimino-L-glutamate. 4-Imidazolone-5-propanoate + H2O <=> N-Formimino-L-glutamate (R02288, EC 3.5.2.7). Catalysed by imidazolonepropionase: hutI (L0B70_03295).
4. N-Formimino-L-glutamate <=> N-Formyl-L-glutamate. Reaction R02286.
5. N-Formyl-L-glutamate <=> L-Glutamate. Reaction R00525.
Alternative to steps 4-5: N-Formimino-L-glutamate <=> L-Glutamate. N-Formimino-L-glutamate + H2O <=> L-Glutamate + Formamide (R02285, EC 3.5.3.8). Catalysed by formiminoglutamase: hutG (L0B70_07170).

[Pentose phosphate pathway, non-oxidative phase, fructose-6P => ribose-5P (module M00007, complete in this genome)]
1. D-Fructose 6-phosphate + D-Glyceraldehyde 3-phosphate <=> D-Erythrose 4-phosphate + D-Xylulose 5-phosphate. Reaction R01067.
2. D-Erythrose 4-phosphate + D-Fructose 6-phosphate <=> Sedoheptulose 7-phosphate + D-Glyceraldehyde 3-phosphate. Sedoheptulose 7-phosphate + D-Glyceraldehyde 3-phosphate <=> D-Erythrose 4-phosphate + D-Fructose 6-phosphate (R08575, EC 2.2.1.2). Catalysed by transaldolase: tal (L0B70_04390), fsa (L0B70_11660).
3. Sedoheptulose 7-phosphate + D-Glyceraldehyde 3-phosphate <=> D-Ribose 5-phosphate + D-Xylulose 5-phosphate. Reaction R01641.
4. D-Xylulose 5-phosphate <=> D-Ribulose 5-phosphate. D-Ribulose 5-phosphate <=> D-Xylulose 5-phosphate (R01529, EC 5.1.3.1). Catalysed by ribulose-phosphate 3-epimerase: rpe (L0B70_12975).
5. D-Ribulose 5-phosphate <=> D-Ribose 5-phosphate. D-Ribose 5-phosphate <=> D-Ribulose 5-phosphate (R01056, EC 5.3.1.6). Catalysed by ribose 5-phosphate isomerase B: L0B70_04385.

[dTDP-L-Rha biosynthesis, Glc-1P => dTDP-L-Rha (module M00793, complete in this genome)]
1. D-Glucose 1-phosphate <=> dTDP-glucose. Reaction R02328.
2. dTDP-glucose <=> dTDP-4-oxo-6-deoxy-D-glucose. dTDP-glucose <=> dTDP-4-oxo-6-deoxy-D-glucose + H2O (R06513, EC 4.2.1.46). Catalysed by dTDP-glucose 4,6-dehydratase: rfbB (L0B70_08065).
3. dTDP-4-oxo-6-deoxy-D-glucose <=> dTDP-4-dehydro-beta-L-rhamnose (R06514, EC 5.1.3.13). Catalysed by dTDP-4-dehydrorhamnose 3,5-epimerase: rfbC (L0B70_08035), rfbC (L0B70_08060).
4. dTDP-4-dehydro-beta-L-rhamnose <=> dTDP-L-rhamnose. dTDP-L-rhamnose + NADP+ <=> dTDP-4-dehydro-beta-L-rhamnose + NADPH + H+ (R02777, EC 1.1.1.133). Catalysed by dTDP-4-dehydrorhamnose reductase: rfbD (L0B70_06825).

[Cysteine biosynthesis, serine => cysteine (module M00021, complete in this genome)]
1. L-Serine <=> O-Acetyl-L-serine. L-Serine + Acetyl-CoA <=> O-Acetyl-L-serine + CoA (R00586, EC 2.3.1.30). Catalysed by serine O-acetyltransferase: L0B70_04560.
2. O-Acetyl-L-serine + Hydrogen sulfide <=> L-Cysteine. O-Acetyl-L-serine + Hydrogen sulfide <=> L-Cysteine + Acetate (R00897, EC 2.5.1.47). Catalysed by cysteine synthase: cysK (L0B70_02775).

[CMP-KDO biosynthesis, ribulose-5P => CMP-KDO (module M00063, complete in this genome)]
1. D-Ribulose 5-phosphate <=> D-Arabinose 5-phosphate. Reaction R01530.
2. D-Arabinose 5-phosphate <=> 3-Deoxy-D-manno-octulosonate 8-phosphate. 3-Deoxy-D-manno-octulosonate 8-phosphate + Orthophosphate <=> Phosphoenolpyruvate + D-Arabinose 5-phosphate + H2O (R03254, EC 2.5.1.55). Catalysed by 2-dehydro-3-deoxyphosphooctonate aldolase (KDO 8-P synthase): kdsA (L0B70_12680).
3. 3-Deoxy-D-manno-octulosonate 8-phosphate <=> 3-Deoxy-D-manno-octulosonate. Reaction R03350.
4. 3-Deoxy-D-manno-octulosonate <=> CMP-3-deoxy-D-manno-octulosonate. CTP + 3-Deoxy-D-manno-octulosonate <=> Diphosphate + CMP-3-deoxy-D-manno-octulosonate (R03351, EC 2.7.7.38). Catalysed by 3-deoxy-manno-octulosonate cytidylyltransferase (CMP-KDO synthetase): kdsB (L0B70_00035).

[UDP-Galf biosynthesis, UDP-Glc => UDP-Galf (module M01004, complete in this genome)]
1. UDP-glucose <=> UDP-alpha-D-galactose (R00291, EC 5.1.3.2). Catalysed by UDP-glucose 4-epimerase: galE (L0B70_09705).
2. UDP-alpha-D-galactose <=> UDP-alpha-D-galactofuranose (R00505, EC 5.4.99.9). Catalysed by UDP-galactopyranose mutase: glf (L0B70_11115).

[GDP-Man biosynthesis, Fru-6P => GDP-Man (module M01000, complete in this genome)]
1. D-Fructose 6-phosphate <=> D-Mannose 6-phosphate. D-Mannose 6-phosphate <=> D-Fructose 6-phosphate (R00772, EC 5.3.1.8). Catalysed by mannose-6-phosphate isomerase: L0B70_03000.
2. D-Mannose 6-phosphate <=> D-Mannose 1-phosphate (R01818, EC 5.4.2.8). Catalysed by phosphomannomutase: glmM (L0B70_05475).
3. D-Mannose 1-phosphate <=> GDP-mannose. Reaction R00885.

[Pentose phosphate pathway (Pentose phosphate cycle) (module M00004, partly present)]
1. beta-D-Glucose 6-phosphate <=> D-Glucono-1,5-lactone 6-phosphate. beta-D-Glucose 6-phosphate + NADP+ <=> D-Glucono-1,5-lactone 6-phosphate + NADPH + H+ (R02736, EC 1.1.1.363, 1.1.1.49). Catalysed by glucose-6-phosphate 1-dehydrogenase: zwf (L0B70_04400). Alternatively: beta-D-Glucose 6-phosphate + NAD+ <=> D-Glucono-1,5-lactone 6-phosphate + NADH + H+ (R10907, EC 1.1.1.363). Catalysed by glucose-6-phosphate 1-dehydrogenase: zwf.
2. D-Glucono-1,5-lactone 6-phosphate <=> 6-Phospho-D-gluconate. Reaction R02035.
3. 6-Phospho-D-gluconate <=> D-Ribulose 5-phosphate. 6-Phospho-D-gluconate + NADP+ <=> D-Ribulose 5-phosphate + CO2 + NADPH + H+ (R01528, EC 1.1.1.44). Catalysed by 6-phosphogluconate dehydrogenase: gndA (L0B70_04395). Alternatively: 6-Phospho-D-gluconate + NAD+ <=> D-Ribulose 5-phosphate + CO2 + NADH + H+ (R10221, EC 1.1.1.343). Catalysed by 6-phosphogluconate dehydrogenase: gndA.
4. D-Ribulose 5-phosphate <=> D-Xylulose 5-phosphate. Reaction R01529 (rpe), as in step 4 of module M00007.
5. From the product of step 3: D-Ribulose 5-phosphate <=> D-Ribose 5-phosphate. Reaction R01056 (L0B70_04385), as in step 5 of module M00007.
6. D-Ribose 5-phosphate + D-Xylulose 5-phosphate <=> Sedoheptulose 7-phosphate + D-Glyceraldehyde 3-phosphate. Reaction R01641.
7. Sedoheptulose 7-phosphate + D-Glyceraldehyde 3-phosphate <=> D-Erythrose 4-phosphate + D-Fructose 6-phosphate. Reaction R08575 (tal, fsa), as in step 2 of module M00007.
8. D-Erythrose 4-phosphate + D-Xylulose 5-phosphate <=> D-Fructose 6-phosphate + D-Glyceraldehyde 3-phosphate. Reaction R01067.
9. D-Fructose 6-phosphate <=> alpha-D-Glucose 6-phosphate. Reaction R13199 (pgi), as in step 2 of module M00001.
10. alpha-D-Glucose 6-phosphate <=> beta-D-Glucose 6-phosphate (R02739, EC 5.3.1.9). Catalysed by glucose-6-phosphate isomerase: pgi.

[Heme biosynthesis, plants and bacteria, glutamate => heme (module M00121, partly present)]
1. L-Glutamate <=> L-Glutamyl-tRNA(Glu). tRNA(Glu) + L-Glutamate + ATP <=> L-Glutamyl-tRNA(Glu) + Diphosphate + AMP (R05578, EC 6.1.1.17). Catalysed by glutamyl-tRNA synthetase: gltX (L0B70_02995).
2. L-Glutamyl-tRNA(Glu) <=> (S)-4-Amino-5-oxopentanoate. L-Glutamyl-tRNA(Glu) + NADPH + H+ <=> (S)-4-Amino-5-oxopentanoate + tRNA(Glu) + NADP+ (R04109, EC 1.2.1.70). Catalysed by glutamyl-tRNA reductase: hemA (L0B70_05885).
3. (S)-4-Amino-5-oxopentanoate <=> 5-Aminolevulinate. 5-Aminolevulinate <=> (S)-4-Amino-5-oxopentanoate (R02272, EC 5.4.3.8). Catalysed by glutamate-1-semialdehyde 2,1-aminomutase: hemL (L0B70_02720).
4. 5-Aminolevulinate <=> Porphobilinogen. 2 5-Aminolevulinate <=> Porphobilinogen + 2 H2O (R00036, EC 4.2.1.24). Catalysed by porphobilinogen synthase: hemB (L0B70_08355).
5. Porphobilinogen <=> Hydroxymethylbilane. 4 Porphobilinogen + H2O <=> Hydroxymethylbilane + 4 Ammonia (R00084, EC 2.5.1.61). Catalysed by hydroxymethylbilane synthase: hemC (L0B70_05890).
6. Hydroxymethylbilane <=> Uroporphyrinogen III. Reaction R03165.
7. Uroporphyrinogen III <=> Coproporphyrinogen III. Uroporphyrinogen III <=> Coproporphyrinogen III + 4 CO2 (R03197, EC 4.1.1.37). Catalysed by uroporphyrinogen decarboxylase: hemE (L0B70_05900).
8. Coproporphyrinogen III <=> Protoporphyrinogen IX. Coproporphyrinogen III + 2 S-Adenosyl-L-methionine <=> Protoporphyrinogen IX + 2 CO2 + 2 L-Methionine + 2 5'-Deoxyadenosine (R06895, EC 1.3.98.3). Catalysed by oxygen-independent coproporphyrinogen III oxidase: hemN (L0B70_09740).
9. Protoporphyrinogen IX <=> Protoporphyrin. Reaction R03222 or R09489 or R12605.
10. Protoporphyrin <=> Heme. Protoporphyrin + Fe2+ <=> Heme + 2 H+ (R00310, EC 4.98.1.1). Catalysed by protoporphyrin/coproporphyrin ferrochelatase: hemH (L0B70_07555).

[De novo purine biosynthesis, PRPP + glutamine => IMP (module M00048, partly present)]
1. 5-Phospho-alpha-D-ribose 1-diphosphate + L-Glutamine <=> 5-Phosphoribosylamine. 5-Phosphoribosylamine + Diphosphate + L-Glutamate <=> L-Glutamine + 5-Phospho-alpha-D-ribose 1-diphosphate + H2O (R01072, EC 2.4.2.14). Catalysed by amidophosphoribosyltransferase: purF (L0B70_10200).
2. 5-Phosphoribosylamine <=> 5'-Phosphoribosylglycinamide. ATP + 5-Phosphoribosylamine + Glycine <=> ADP + Orthophosphate + 5'-Phosphoribosylglycinamide (R04144, EC 6.3.4.13). Catalysed by phosphoribosylamine---glycine ligase: purD (L0B70_09500).
3. 5'-Phosphoribosylglycinamide <=> 5'-Phosphoribosyl-N-formylglycinamide. 10-Formyltetrahydrofolate + 5'-Phosphoribosylglycinamide <=> Tetrahydrofolate + 5'-Phosphoribosyl-N-formylglycinamide (R04325, EC 2.1.2.2). Catalysed by phosphoribosylglycinamide formyltransferase 1: purN (L0B70_09485).
4. 5'-Phosphoribosyl-N-formylglycinamide <=> 2-(Formamido)-N1-(5'-phosphoribosyl)acetamidine. Reaction R04463.
5. 2-(Formamido)-N1-(5'-phosphoribosyl)acetamidine <=> Aminoimidazole ribotide. ATP + 2-(Formamido)-N1-(5'-phosphoribosyl)acetamidine <=> ADP + Orthophosphate + Aminoimidazole ribotide (R04208, EC 6.3.3.1). Catalysed by phosphoribosylformylglycinamidine cyclo-ligase: purM (L0B70_09480).
6. Aminoimidazole ribotide <=> 5-Carboxyamino-1-(5-phospho-D-ribosyl)imidazole. Reaction R07404.
7. 5-Carboxyamino-1-(5-phospho-D-ribosyl)imidazole <=> 1-(5-Phospho-D-ribosyl)-5-amino-4-imidazolecarboxylate (R07405, EC 5.4.99.18). Catalysed by 5-(carboxyamino)imidazole ribonucleotide mutase: purE (L0B70_02310).
8. 1-(5-Phospho-D-ribosyl)-5-amino-4-imidazolecarboxylate <=> 1-(5'-Phosphoribosyl)-5-amino-4-(N-succinocarboxamide)-imidazole. Reaction R04591.
9. 1-(5'-Phosphoribosyl)-5-amino-4-(N-succinocarboxamide)-imidazole <=> 1-(5'-Phosphoribosyl)-5-amino-4-imidazolecarboxamide. Reaction R04559.
10. 1-(5'-Phosphoribosyl)-5-amino-4-imidazolecarboxamide <=> 1-(5'-Phosphoribosyl)-5-formamido-4-imidazolecarboxamide. 10-Formyltetrahydrofolate + 1-(5'-Phosphoribosyl)-5-amino-4-imidazolecarboxamide <=> Tetrahydrofolate + 1-(5'-Phosphoribosyl)-5-formamido-4-imidazolecarboxamide (R04560, EC 2.1.2.3). Catalysed by phosphoribosylaminoimidazolecarboxamide formyltransferase / IMP cyclohydrolase: purH (L0B70_09495).
11. 1-(5'-Phosphoribosyl)-5-formamido-4-imidazolecarboxamide <=> IMP. IMP + H2O <=> 1-(5'-Phosphoribosyl)-5-formamido-4-imidazolecarboxamide (R01127, EC 3.5.4.10). Catalysed by phosphoribosylaminoimidazolecarboxamide formyltransferase / IMP cyclohydrolase: purH.

[Lysine biosynthesis, DAP aminotransferase pathway, aspartate => lysine (module M00527, partly present)]
1. L-Aspartate <=> 4-Phospho-L-aspartate. ATP + L-Aspartate <=> ADP + 4-Phospho-L-aspartate (R00480, EC 2.7.2.4). Catalysed by aspartate kinase: L0B70_08210.
2. 4-Phospho-L-aspartate <=> L-Aspartate 4-semialdehyde. Reaction R02291.
3. L-Aspartate 4-semialdehyde <=> (2S,4S)-4-Hydroxy-2,3,4,5-tetrahydrodipicolinate. L-Aspartate 4-semialdehyde + Pyruvate <=> (2S,4S)-4-Hydroxy-2,3,4,5-tetrahydrodipicolinate + H2O (R10147, EC 4.3.3.7). Catalysed by 4-hydroxy-tetrahydrodipicolinate synthase: dapA (L0B70_08795).
4. (2S,4S)-4-Hydroxy-2,3,4,5-tetrahydrodipicolinate <=> 2,3,4,5-Tetrahydrodipicolinate. 2,3,4,5-Tetrahydrodipicolinate + NAD+ + H2O <=> (2S,4S)-4-Hydroxy-2,3,4,5-tetrahydrodipicolinate + NADH + H+ (R04198, EC 1.17.1.8). Catalysed by 4-hydroxy-tetrahydrodipicolinate reductase: dapB (L0B70_10025). Alternatively: 2,3,4,5-Tetrahydrodipicolinate + NADP+ + H2O <=> (2S,4S)-4-Hydroxy-2,3,4,5-tetrahydrodipicolinate + NADPH + H+ (R04199, EC 1.17.1.8). Catalysed by 4-hydroxy-tetrahydrodipicolinate reductase: dapB.
5. 2,3,4,5-Tetrahydrodipicolinate <=> LL-2,6-Diaminoheptanedioate. Reaction R07613.
6. LL-2,6-Diaminoheptanedioate <=> meso-2,6-Diaminoheptanedioate (R02735, EC 5.1.1.7). Catalysed by diaminopimelate epimerase: dapF (L0B70_09720).
7. meso-2,6-Diaminoheptanedioate <=> L-Lysine. meso-2,6-Diaminoheptanedioate <=> L-Lysine + CO2 (R00451, EC 4.1.1.20). Catalysed by diaminopimelate decarboxylase: lysA (L0B70_06250).

[KDO2-lipid A biosynthesis, Raetz pathway, LpxL-LpxM type (module M00060, partly present)]
1. UDP-N-acetyl-alpha-D-glucosamine <=> UDP-3-O-(3-hydroxytetradecanoyl)-N-acetylglucosamine. (3R)-3-Hydroxytetradecanoyl-[acyl-carrier protein] + UDP-N-acetyl-alpha-D-glucosamine <=> Acyl-carrier protein + UDP-3-O-(3-hydroxytetradecanoyl)-N-acetylglucosamine (R04567, EC 2.3.1.129). Catalysed by UDP-N-acetylglucosamine acyltransferase: lpxA (L0B70_08120).
2. UDP-3-O-(3-hydroxytetradecanoyl)-N-acetylglucosamine <=> UDP-3-O-(3-hydroxytetradecanoyl)-D-glucosamine. Reaction R04587.
